Path2Models BMID000000140298: D-Alanine metabolism
Organism: Bartonella tribocorum (strain CIP 105476 / IBS 506)
2 reactions and 3 genes.
The model assigns no subsystems; reactions are grouped by the KEGG pathway of their KEGG reaction, so a group may be only a fragment of its pathway. Arrows are two-way because the pipeline did not curate directions.

reaction | equation | compartment | EC | gene rule | PMID
D-alanine:D-alanine ligase (ADP-forming) | H(+) + D-alanyl-D-alanine + ADP + phosphate <=> 2 D-alanine zwitterion + ATP | intracellular | 6.3.2.4 | Btr_1588 or MetaCyc_GJEK_1437_MONOMER | -
alanine racemase | D-alanine zwitterion <=> L-alanine zwitterion | intracellular | 5.1.1.1 | Btr_1758 | -